AGORA2 Sarcina nov ERR1204023: genome-scale metabolic model of Sarcina nov ERR1204023 (version 2.01)
AGORA2 reconstructs the metabolism of human-associated microbes: drafts from KBase/ModelSEED refined with the DEMETER pipeline (Heinken et al. 2023, PMID 36658342).

The model has 1067 reactions, 986 metabolites and 623 genes. Metabolites by compartment: cytosol 870, extracellular space 116.

Subsystems (reactions, genes):
- Glycerophospholipid metabolism: 161, 23
- Exchange/demand reaction: 128, 105
- Transport, extracellular: 122, 104
- Fatty acid synthesis: 97, 10
- Nucleotide interconversion: 55, 25
- Cell wall biosynthesis: 35, 17
- Glycolysis/gluconeogenesis: 25, 24
- Vitamin B12 metabolism: 24, 13
- Pyrimidine synthesis: 23, 18
- Folate metabolism: 22, 13
- Pyruvate metabolism: 21, 21
- Peptide metabolism: 18, 7
- NAD metabolism: 16, 14
- Starch and sucrose metabolism: 15, 10
- Pentose phosphate pathway: 15, 15
- Methionine and cysteine metabolism: 14, 16
- Terpenoid backbone biosynthesis: 14, 8
- Arginine and proline metabolism: 13, 14
- Aminosugar metabolism: 13, 17
- Ubiquinone and other terpenoid-quinone biosynthesis: 13, 0
- Pyrimidine catabolism: 13, 9
- Purine synthesis: 11, 9
- Vitamin B2 metabolism: 10, 10
- Purine catabolism: 9, 10
- Valine, leucine, and isoleucine metabolism: 9, 5
- Thiamine metabolism: 9, 11
- Glycine, serine, alanine, and threonine metabolism: 9, 11
- Fatty acid oxidation: 8, 4
- CoA synthesis: 8, 6
- Alanine and aspartate metabolism: 8, 10
- Fructose and mannose metabolism: 8, 9
- Inositol phosphate metabolism: 7, 6
- Reactions with no subsystem: 7, 8
- Phenylalanine metabolism: 7, 7
- Lysine metabolism: 6, 7
- Pentose and glucuronate interconversions: 6, 5
- Galactose metabolism: 6, 10
- Glutamate metabolism: 6, 9
- Propanoate metabolism: 5, 9
- Butanoate metabolism: 5, 6
- Citric acid cycle: 5, 4
- Heme synthesis: 5, 5
- Vitamin B6 metabolism: 5, 2
- Glyoxylate and dicarboxylate metabolism: 5, 4
- Nucleotide salvage pathway: 4, 5
- Cholesterol metabolism: 4, 4
- Plant polysaccharide degradation: 4, 2
- Beta-alanine metabolism: 3, 1
- Glutathione metabolism: 3, 8
- Biotin metabolism: 3, 5
- Tetrahydrobiopterin metabolism: 3, 2
- Urea cycle: 3, 2
- Tyrosine metabolism: 2, 4
- Others: 2, 2
- Sulfur metabolism: 2, 3
- tRNA Charging: 2, 2
- Histidine metabolism: 2, 3
- ROS detoxification: 2, 3
- Tryptophan metabolism: 1, 1
- Miscellaneous: 1, 1
- Naphthalene degradation: 1, 1
- Oxidative phosphorylation: 1, 2
- Biosynthesis of siderophore group nonribosomal peptides: 1, 1
- Selenoamino acid metabolism: 1, 1
- Unassigned: 1, 1